adenosine nucleotides degradation I in Thalassiosira pseudonana
Subsystem of phaeogem Thalassiosira pseudonana, a genome-scale metabolic model of Thalassiosira pseudonana. It holds 8 reactions and 14 genes.

reaction | equation | compartment | EC | gene rule | PMID
probable amp deaminase | H+ + AMP + H2O -> IMP + ammonium | cytosol | - | THAPSDRAFT_13021 | -
IMP:NAD+ oxidoreductase | IMP + H2O + NAD+ <-> XMP + NADH + H+ | cytosol | - | (THAPSDRAFT_268688) or (THAPSDRAFT_10115) | -
probable 5'-nucleotidase | XMP + H2O -> xanthosine + phosphate | cytosol | - | (THAPSDRAFT_32319) or (THAPSDRAFT_25867) or (THAPSDRAFT_268208) or (THAPSDRAFT_34077) or (THAPS_38194) or (THAPSDRAFT_3837) | -
Xanthosine ribohydrolase | xanthosine + H2O -> D-ribofuranose + xanthine | cytosol | - | (THAPSDRAFT_36459) or (THAPSDRAFT_31819) or (THAPSDRAFT_29547) | -
xanthine:NAD+ oxidoreductase | xanthine + NAD+ + H2O <-> NADH + H+ + urate | cytosol | - | THAPSDRAFT_270071 | -
probable 5'-nucleotidase | IMP + H2O -> inosine + phosphate | cytosol | - | (THAPSDRAFT_32319) or (THAPSDRAFT_25867) or (THAPSDRAFT_34077) or (THAPSDRAFT_263945) or (THAPS_38194) or (THAPSDRAFT_3837) or (THAPSDRAFT_268208) | -
Inosine ribohydrolase | inosine + H2O -> D-ribofuranose + hypoxanthine | cytosol | - | THAPSDRAFT_29547 | -
Xanthine:NAD+ oxidoreductase | hypoxanthine + NAD+ + H2O -> xanthine + NADH + H+ | cytosol | - | THAPSDRAFT_270071 | -

Genes: THAPSDRAFT_13021, THAPSDRAFT_268688, THAPSDRAFT_10115, THAPSDRAFT_29547, THAPSDRAFT_32319, THAPSDRAFT_25867, THAPSDRAFT_34077, THAPSDRAFT_263945, THAPS_38194, THAPSDRAFT_3837, THAPSDRAFT_268208, THAPSDRAFT_270071, THAPSDRAFT_36459, THAPSDRAFT_31819